One subsystem of H_sapiens_RECON1 (ankueken/SCC), a genome-scale metabolic model of an organism or community that the file does not name: 59 reactions and 19 genes.

1. 2-deoxy-D-ribose 1-phosphate phosphorylase
   H2O [cytosol] + 2-Deoxy-D-ribose 1-phosphate [cytosol] + Enzyme_GPR_989 → Enzyme_GPR_989_complex
   Genes: Empty_grRule_26

2. 2DR1PP_k1
   Enzyme_GPR_989_complex → H2O [cytosol] + 2-Deoxy-D-ribose 1-phosphate [cytosol] + Enzyme_GPR_989
   Genes: Empty_grRule_26

3. Thymidine phosphorylase_k2, EC 2.4.2.2, 2.4.2.4
   2-Deoxy-D-ribose 1-phosphate [cytosol] + Thymine [cytosol] + Enzyme_GPR_192 → Enzyme_GPR_192_complex
   Genes: 1890_AT1

4. Thymidine phosphorylase_k1, EC 2.4.2.2, 2.4.2.4
   Enzyme_GPR_192_complex → Phosphate [cytosol] + Thymidine [cytosol] + Enzyme_GPR_192
   Genes: 1890_AT1

5. Thymidine phosphorylase_k1, EC 2.4.2.2, 2.4.2.4
   Phosphate [cytosol] + Thymidine [cytosol] + Enzyme_GPR_192 → Enzyme_GPR_192_complex
   Genes: 1890_AT1

6. Thymidine phosphorylase_k2, EC 2.4.2.2, 2.4.2.4
   Enzyme_GPR_192_complex → 2-Deoxy-D-ribose 1-phosphate [cytosol] + Thymine [cytosol] + Enzyme_GPR_192
   Genes: 1890_AT1

7. DURAD2_k2, EC 1.3.1.2
   H+ [cytosol] + NADPH [cytosol] + Thymine [cytosol] + Enzyme_GPR_187 → Enzyme_GPR_187_complex
   Genes: 1806_AT1

8. DURAD_k1, EC 1.3.1.2
   Enzyme_GPR_187_complex → NADP+ [cytosol] + 5,6-dihydrouracil [cytosol] + Enzyme_GPR_187
   Genes: 1806_AT1

9. Dihydropyrimidinase (5,6-dihydrouracil), EC 3.5.2.2
   H2O [cytosol] + 5,6-dihydrouracil [cytosol] + Enzyme_GPR_188 → Enzyme_GPR_188_complex
   Genes: 1807_AT1 or 1809_AT1 or 1808_AT1

10. DHPM1_k1, EC 3.5.2.2
   Enzyme_GPR_188_complex → H2O [cytosol] + 5,6-dihydrouracil [cytosol] + Enzyme_GPR_188
   Genes: 1807_AT1 or 1809_AT1 or 1808_AT1

11. Dihydrouracil dehydrogenase (NADP), EC 1.3.1.2
   NADP+ [cytosol] + 5,6-dihydrouracil [cytosol] + Enzyme_GPR_187 → Enzyme_GPR_187_complex
   Genes: 1806_AT1

12. Dihydrouracil dehydrogenase (NADP), EC 1.3.1.2
   Enzyme_GPR_187_complex → H+ [cytosol] + NADPH [cytosol] + Uracil [cytosol] + Enzyme_GPR_187
   Genes: 1806_AT1

13. DURAD_k2, EC 1.3.1.2
   H+ [cytosol] + NADPH [cytosol] + Uracil [cytosol] + Enzyme_GPR_187 → Enzyme_GPR_187_complex
   Genes: 1806_AT1

14. DURAD2_k1, EC 1.3.1.2
   Enzyme_GPR_187_complex → NADP+ [cytosol] + 56dthm c [cytosol] + Enzyme_GPR_187
   Genes: 1806_AT1

15. Dihydropyrimidinase (dihydrothymine), EC 3.5.2.2
   H2O [cytosol] + 56dthm c [cytosol] + Enzyme_GPR_949 → Enzyme_GPR_949_complex
   Genes: Empty_grRule_223

16. DHPM2_k1, EC 3.5.2.2
   Enzyme_GPR_949_complex → H2O [cytosol] + 56dthm c [cytosol] + Enzyme_GPR_949
   Genes: Empty_grRule_223

17. Dihydrothymin dehydrogenase (NADP), EC 1.3.1.2
   NADP+ [cytosol] + 56dthm c [cytosol] + Enzyme_GPR_187 → Enzyme_GPR_187_complex
   Genes: 1806_AT1

18. Dihydrothymin dehydrogenase (NADP), EC 1.3.1.2
   Enzyme_GPR_187_complex → H+ [cytosol] + NADPH [cytosol] + Thymine [cytosol] + Enzyme_GPR_187
   Genes: 1806_AT1

19. Dihydropyrimidinase (dihydrothymine), EC 3.5.2.2
   Enzyme_GPR_949_complex → H+ [cytosol] + 3uib c [cytosol] + Enzyme_GPR_949
   Genes: Empty_grRule_223

20. Beta-ureidopropionase (D-3-amino-isobutanoate forming)
   H2O [cytosol] + 2 H+ [cytosol] + 3uib c [cytosol] + Enzyme_GPR_500 → Enzyme_GPR_500_complex
   Genes: 51733_AT1

21. BUP2_k1
   Enzyme_GPR_500_complex → H2O [cytosol] + 2 H+ [cytosol] + 3uib c [cytosol] + Enzyme_GPR_500
   Genes: 51733_AT1

22. B-ureidopropionase, EC 3.5.1.6
   H2O [cytosol] + 2 H+ [cytosol] + N-Carbamoyl-beta-alanine [cytosol] + Enzyme_GPR_500 → Enzyme_GPR_500_complex
   Genes: 51733_AT1

23. Beta-ureidopropionase (D-3-amino-isobutanoate forming)
   Enzyme_GPR_500_complex → Ammonium [cytosol] + CO2 [cytosol] + 3aib D c [cytosol] + Enzyme_GPR_500
   Genes: 51733_AT1

24. UPPN_k1, EC 3.5.1.6
   Enzyme_GPR_500_complex → H2O [cytosol] + 2 H+ [cytosol] + N-Carbamoyl-beta-alanine [cytosol] + Enzyme_GPR_500
   Genes: 51733_AT1

25. B-ureidopropionase, EC 3.5.1.6
   Enzyme_GPR_500_complex → Ammonium [cytosol] + CO2 [cytosol] + Beta-Alanine [cytosol] + Enzyme_GPR_500
   Genes: 51733_AT1

26. Pyrimidine-nucleoside phosphorylase (uracil)_k2, EC 2.4.2.2, 2.4.2.3
   Uracil [cytosol] + Alpha-D-Ribose 1-phosphate [cytosol] + Enzyme_GPR_710 → Enzyme_GPR_710_complex
   Genes: 7378_AT2 or 151531_AT1 or 7378_AT1

27. Pyrimidine-nucleoside phosphorylase (uracil)_k1, EC 2.4.2.2, 2.4.2.3
   Enzyme_GPR_710_complex → Phosphate [cytosol] + Uridine [cytosol] + Enzyme_GPR_710
   Genes: 7378_AT2 or 151531_AT1 or 7378_AT1

28. Pyrimidine-nucleoside phosphorylase (uracil)_k1, EC 2.4.2.2, 2.4.2.3
   Phosphate [cytosol] + Uridine [cytosol] + Enzyme_GPR_710 → Enzyme_GPR_710_complex
   Genes: 7378_AT2 or 151531_AT1 or 7378_AT1

29. Pyrimidine-nucleoside phosphorylase (uracil)_k2, EC 2.4.2.2, 2.4.2.3
   Enzyme_GPR_710_complex → Uracil [cytosol] + Alpha-D-Ribose 1-phosphate [cytosol] + Enzyme_GPR_710
   Genes: 7378_AT2 or 151531_AT1 or 7378_AT1

30. Dihydropyrimidinase (5,6-dihydrouracil), EC 3.5.2.2
   Enzyme_GPR_188_complex → H+ [cytosol] + N-Carbamoyl-beta-alanine [cytosol] + Enzyme_GPR_188
   Genes: 1807_AT1 or 1809_AT1 or 1808_AT1

31. 2-deoxy-D-ribose 1-phosphate phosphorylase
   Enzyme_GPR_989_complex → Phosphate [cytosol] + Deoxyribose C5H10O4 [cytosol] + Enzyme_GPR_989
   Genes: Empty_grRule_26

32. Cytosine deaminase_k1, EC 3.5.4.1
   H2O [cytosol] + H+ [cytosol] + Cytosine [cytosol] + Enzyme_GPR_917 → Enzyme_GPR_917_complex
   Genes: Empty_grRule_195

33. Cytosine deaminase_k1, EC 3.5.4.1
   Enzyme_GPR_917_complex → H2O [cytosol] + H+ [cytosol] + Cytosine [cytosol] + Enzyme_GPR_917
   Genes: Empty_grRule_195

34. Cytosine deaminase_k2, EC 3.5.4.1
   Enzyme_GPR_917_complex → Ammonium [cytosol] + Uracil [cytosol] + Enzyme_GPR_917
   Genes: Empty_grRule_195

35. Cytidine deaminase_k1, EC 3.5.4.5
   H2O [cytosol] + H+ [cytosol] + Cytidine [cytosol] + Enzyme_GPR_807 → Enzyme_GPR_807_complex
   Genes: 978_AT1 or 57379_AT1

36. Cytidine deaminase_k1, EC 3.5.4.5
   Enzyme_GPR_807_complex → H2O [cytosol] + H+ [cytosol] + Cytidine [cytosol] + Enzyme_GPR_807
   Genes: 978_AT1 or 57379_AT1

37. Deoxycytidine deaminase_k1, EC 3.5.4.5
   H2O [cytosol] + H+ [cytosol] + Deoxycytidine [cytosol] + Enzyme_GPR_807 → Enzyme_GPR_807_complex
   Genes: 978_AT1 or 57379_AT1

38. Cytidine deaminase_k2, EC 3.5.4.5
   Enzyme_GPR_807_complex → Ammonium [cytosol] + Uridine [cytosol] + Enzyme_GPR_807
   Genes: 978_AT1 or 57379_AT1

39. Deoxycytidine deaminase_k1, EC 3.5.4.5
   Enzyme_GPR_807_complex → H2O [cytosol] + H+ [cytosol] + Deoxycytidine [cytosol] + Enzyme_GPR_807
   Genes: 978_AT1 or 57379_AT1

40. Deoxycytidine deaminase_k2, EC 3.5.4.5
   Enzyme_GPR_807_complex → Ammonium [cytosol] + Deoxyuridine [cytosol] + Enzyme_GPR_807
   Genes: 978_AT1 or 57379_AT1

41. DCMP deaminase_k1, EC 3.5.4.12
   H2O [cytosol] + H+ [cytosol] + DCMP [cytosol] + Enzyme_GPR_174 → Enzyme_GPR_174_complex
   Genes: 1635_AT1

42. DCMP deaminase_k1, EC 3.5.4.12
   Enzyme_GPR_174_complex → H2O [cytosol] + H+ [cytosol] + DCMP [cytosol] + Enzyme_GPR_174
   Genes: 1635_AT1

43. DCMP deaminase_k2, EC 3.5.4.12
   Ammonium [cytosol] + DUMP [cytosol] + Enzyme_GPR_174 → Enzyme_GPR_174_complex
   Genes: 1635_AT1

44. DCMP deaminase_k2, EC 3.5.4.12
   Enzyme_GPR_174_complex → Ammonium [cytosol] + DUMP [cytosol] + Enzyme_GPR_174
   Genes: 1635_AT1

45. 5'-nucleotidase (dUMP)_k1, EC 3.1.3.5, 3.1.3.89
   H2O [cytosol] + DUMP [cytosol] + Enzyme_GPR_355 → Enzyme_GPR_355_complex
   Genes: 30833_AT1

46. 5'-nucleotidase (dUMP)_k1, EC 3.1.3.5, 3.1.3.89
   Enzyme_GPR_355_complex → H2O [cytosol] + DUMP [cytosol] + Enzyme_GPR_355
   Genes: 30833_AT1

47. 5'-nucleotidase (dTMP)_k1, EC 3.1.3.35, 3.1.3.5, 3.1.3.89
   H2O [cytosol] + DTMP [cytosol] + Enzyme_GPR_355 → Enzyme_GPR_355_complex
   Genes: 30833_AT1

48. 5'-nucleotidase (dUMP)_k2, EC 3.1.3.5, 3.1.3.89
   Enzyme_GPR_355_complex → Phosphate [cytosol] + Deoxyuridine [cytosol] + Enzyme_GPR_355
   Genes: 30833_AT1

49. 5'-nucleotidase (dTMP)_k1, EC 3.1.3.35, 3.1.3.5, 3.1.3.89
   Enzyme_GPR_355_complex → H2O [cytosol] + DTMP [cytosol] + Enzyme_GPR_355
   Genes: 30833_AT1

50. 5'-nucleotidase (dTMP)_k2, EC 3.1.3.35, 3.1.3.5, 3.1.3.89
   Enzyme_GPR_355_complex → Phosphate [cytosol] + Thymidine [cytosol] + Enzyme_GPR_355
   Genes: 30833_AT1

51. 5'-nucleotidase (dCMP)_k1, EC 3.1.3.5, 3.1.3.89
   H2O [cytosol] + DCMP [cytosol] + Enzyme_GPR_796 → Enzyme_GPR_796_complex
   Genes: 93034_AT1 or 30833_AT1 or 93034_AT2

52. 5'-nucleotidase (dCMP)_k1, EC 3.1.3.5, 3.1.3.89
   Enzyme_GPR_796_complex → H2O [cytosol] + DCMP [cytosol] + Enzyme_GPR_796
   Genes: 93034_AT1 or 30833_AT1 or 93034_AT2

53. 5'-nucleotidase (dCMP)_k2, EC 3.1.3.5, 3.1.3.89
   Enzyme_GPR_796_complex → Phosphate [cytosol] + Deoxycytidine [cytosol] + Enzyme_GPR_796
   Genes: 93034_AT1 or 30833_AT1 or 93034_AT2

54. 5'-nucleotidase (UMP)_k1, EC 3.1.3.5
   H2O [cytosol] + UMP [cytosol] + Enzyme_GPR_486 → Enzyme_GPR_486_complex
   Genes: 51251_AT1

55. 5'-nucleotidase (UMP)_k1, EC 3.1.3.5
   Enzyme_GPR_486_complex → H2O [cytosol] + UMP [cytosol] + Enzyme_GPR_486
   Genes: 51251_AT1

56. 5'-nucleotidase (CMP)_k1, EC 3.1.3.5, 3.1.3.91
   H2O [cytosol] + CMP [cytosol] + Enzyme_GPR_486 → Enzyme_GPR_486_complex
   Genes: 51251_AT1

57. 5'-nucleotidase (UMP)_k2, EC 3.1.3.5
   Enzyme_GPR_486_complex → Phosphate [cytosol] + Uridine [cytosol] + Enzyme_GPR_486
   Genes: 51251_AT1

58. 5'-nucleotidase (CMP)_k1, EC 3.1.3.5, 3.1.3.91
   Enzyme_GPR_486_complex → H2O [cytosol] + CMP [cytosol] + Enzyme_GPR_486
   Genes: 51251_AT1

59. 5'-nucleotidase (CMP)_k2, EC 3.1.3.5, 3.1.3.91
   Enzyme_GPR_486_complex → Phosphate [cytosol] + Cytidine [cytosol] + Enzyme_GPR_486
   Genes: 51251_AT1

Subsystem: Pyrimidine Catabolism